AGORA2 Streptococcus agalactiae GB00679: Flavonoid, isoflavonoid, and polyphenol metabolism
Organism: Streptococcus agalactiae GB00679
16 reactions and 12 genes.

1. S-Adenosyl-L-methionine:zymosterol C-methyltransferase (AMZMT)
   S-Adenosyl-L-methionine + zymosterol <=> S-Adenosyl-L-homocysteine + Fecosterol + H+  (cytosol)
   Genes: QOR44_RS06450 [WP_000158595.1] or SAG0339_RS116570

2. S-Adenosyl-L-methionine: Cycloartenol Methyltransferase (CARTNLMT)
   S-Adenosyl-L-methionine + Cycloartenol <=> 24-Methylenecycloartanol + S-Adenosyl-L-homocysteine + H+  (cytosol)
   Genes: QOR44_RS06450 [WP_000158595.1] or SAG0339_RS116570

3. S-Adenosyl-L-methionine:5,7,4-trihydroxyflavone 4-O-methyltransferase (SMTHFMT)
   S-Adenosyl-L-methionine + Apigenin <=> Acacetin + S-Adenosyl-L-homocysteine + H+  (cytosol)
   Genes: SAG0339_RS112250 or WP_000244914.1

4. hydroxycinnamoyl-CoA:anthocyanidin 3,5-diglucoside 5-O-glucoside-6-O-hydroxycinnamoyltransferase (HCCOAHCLT)
   Caffeoyl-CoA + Pelargonidin 3,5-di-beta-D-glucoside <=> CoA + H+ + Pelargonidin 3-glucoside 5-caffeoylglucoside  (cytosol)
   Genes: SAG0339_RS111545

5. hydroxycinnamoyl-CoA:anthocyanidin 3,5-diglucoside 5-O-glucoside-6-O-hydroxycinnamoyltransferase (HCCOAHCMLT)
   Caffeoyl-CoA + Delphinidin 3,5-diglucoside <=> CoA + Delphinidin 3-glucoside 5-caffoyl-glucoside + H+  (cytosol)
   Genes: SAG0339_RS111545

6. hydroxycinnamoyl-CoA:anthocyanidin 3,5-diglucoside 5-O-glucoside-6-O-hydroxycinnamoyltransferase (HCCOAHCT)
   4-coumaroyl-CoA(4-) + Pelargonidin 3,5-di-beta-D-glucoside <=> Pelargonidin 3-O-beta-D-glucoside 5-O-(6-coumaroyl-beta-D-glucoside) + CoA  (cytosol)
   Genes: SAG0339_RS111545

7. hydroxycinnamoyl-CoA:anthocyanidin 3,5-diglucoside 5-O-glucoside-6-O-hydroxycinnamoyltransferase (HCLCOAHCT)
   4-coumaroyl-CoA(4-) + Delphinidin 3,5-diglucoside <=> Delphinidin 3-O-beta-D-glucoside 5-O-(6-coumaroyl-beta-D-glucoside) + CoA  (cytosol)
   Genes: SAG0339_RS111545

8. hydroxycinnamoyl-CoA:anthocyanidin 3,5-diglucoside 5-O-glucoside-6-O-hydroxycinnamoyltransferase (HCMLCOAHCLT)
   Caffeoyl-CoA + Cyanin <=> Cyanidin 3-glucoside 5-caffeoylglucoside + CoA + H+  (cytosol)
   Genes: SAG0339_RS111545

9. hydroxycinnamoyl-CoA:anthocyanidin 3,5-diglucoside 5-O-glucoside-6-O-hydroxycinnamoyltransferase (HCMLCOAHCT)
   4-coumaroyl-CoA(4-) + Cyanin <=> Cyanidin 3-O-beta-D-glucoside 5-O-(6-coumaroyl-beta-D-glucoside) + CoA  (cytosol)
   Genes: SAG0339_RS111545

10. (R)-mandelate:NAD+ 2-oxidoreductase (MNDLTOR)
   NAD+ + (R)-Mandelate <=> Benzoylformate + H+ + NADH  (cytosol)
   Genes: WP_000542446.1 or SAG0339_RS114280

11. (R)-(+)-Citronellal:NAD+ Oxidoreductase (RCTRNLOR)
   H2O + NAD+ + (R)-(+)-Citronellal <=> Citronellate + 2 H+ + NADH  (cytosol)
   Genes: SAG0339_RS114280 or WP_000542446.1

12. (S)-(-)-Citronellal:NAD+ Oxidoreductase (SCTRNLOR)
   H2O + NAD+ + (S)-3,7-Dimethyloct-6-enal <=> Citronellate + 2 H+ + NADH  (cytosol)
   Genes: SAG0339_RS114280 or WP_000542446.1

13. thiomorpholine-3-carboxylate:NADP+ 5,6-oxidoreductase (TMCOR)
   NADP+ + Thiomorpholine 3-carboxylate <=> 3,4-Dehydrothiomorpholine-3-carboxylate + H+ + NADPH  (cytosol)
   Genes: QOR44_RS05405 [WP_000766628.1] or WP_000673645.1

14. thiomorpholine-3-carboxylate:NAD+ 5,6-oxidoreductase (TMRPNCOR)
   NAD+ + Thiomorpholine 3-carboxylate <=> 3,4-Dehydrothiomorpholine-3-carboxylate + H+ + NADH  (cytosol)
   Genes: QOR44_RS05405 [WP_000766628.1] or WP_000673645.1

15. violaxanthin-neoxanthin isomerase (epoxide-opening) (VXNTHNNI)
   Violaxanthin <=> Neoxanthin  (cytosol)
   Genes: SAG0339_RS117790 or WP_000049272.1 or WP_000675284.1

16. violaxanthin-neoxanthin isomerase (epoxide-opening) (VXTHNNXI)
   9-cis-Neoxanthin <=> 9-cis-Violaxanthin  (cytosol)
   Genes: WP_000049272.1 or WP_000675284.1 or SAG0339_RS117790